AGORA2 Helicobacter pylori 52: Bile acid metabolism
Organism: Helicobacter pylori 52
3 reactions and 1 gene.
Reactions are grouped by the subsystem they have in other AGORA2 strains.

reaction | equation | compartment | EC | gene rule | PMID
7alpha,12alpha-dihydroxy-3-oxochol-4-enoate hydro-lyase | 7alpha,12alpha-Dihydroxy-3-oxochol-4-enoate <-> H2O + 12alpha-Hydroxy-3-oxochola-4,6-dienoate | cytoplasm | - | WP_000955570.1 | -
Glycodeoxycholate hydrolysis by bile salt hydrolase (EC 3.5.1.24), periplasmatic | Glycodeoxycholic Acid + H2O -> deoxycholic acid + Glycine + H+ | periplasm | - | - | -
Taurodeoxycholate hydrolysis by bile salt hydrolase (EC 3.5.1.24), periplasmatic | H2O + Taurodeoxycholic acid -> deoxycholic acid + Taurine | periplasm | - | - | -